AGORA2 Lactobacillus reuteri ERR2221127: Lysine metabolism
Organism: Lactobacillus reuteri ERR2221127
8 reactions and 6 genes.
Reactions are grouped by the subsystem they have in other AGORA2 strains.

1. 2-Aminoadipate Transaminase, Irreversible, EC 2.6.1.39
   L-2-aminoadipate(1-) + 2-Oxoglutarate ⇌ 2-oxoadipate(2-) + L-glutamate  (cytoplasm)
   Genes: ERR2221127.contigs.RAST.CDS.1143
   MetaNetX MNXR30562

2. Acetyl-L,L-diaminopimelate aminotransferase, EC 2.6.1.-
   2-Oxoglutarate + N6-Acetyl-LL-2,6-diaminoheptanedioate ⇌ N Acetyl L 2 amino 6 oxopimelate + L-glutamate  (cytoplasm)
   Genes: ERR2221127.contigs.RAST.CDS.1954 or ERR2221127.contigs.RAST.CDS.2064
   MetaNetX MNXR36038

3. N-acetyl-L,L-diaminopimelate deacetylase irreversible
   H2O + N6-Acetyl-LL-2,6-diaminoheptanedioate → LL-2,6-Diaminoheptanedioate + Acetate  (cytoplasm)
   Genes: ERR2221127.contigs.RAST.CDS.2067

4. diaminopimelate epimerase, EC 5.1.1.7
   LL-2,6-Diaminoheptanedioate ⇌ meso-2,6-Diaminoheptanedioate  (cytoplasm)
   Genes: ERR2221127.contigs.RAST.CDS.2071
   MetaNetX MNXR1432

5. diaminopimelate decarboxylase, EC 4.1.1.20
   meso-2,6-Diaminoheptanedioate + H+ → CO2 + L-lysine  (cytoplasm)
   Genes: ERR2221127.contigs.RAST.CDS.2069
   MetaNetX MNXR1430

6. dihydrodipicolinate synthase, EC 4.3.3.7
   L-Aspartate 4-semialdehyde + Pyruvate → 2,3-Dihydrodipicolinate + 2 H2O + H+  (cytoplasm)
   MetaNetX MNXR1557

7. dihydrodipicolinate reductase (NADPH), EC 1.3.1.26
   2,3-Dihydrodipicolinate + H+ + NADPH → NADP+ + 2,3,4,5-Tetrahydrodipicolinate  (cytoplasm)
   MetaNetX MNXR1556

8. L-2-Amino-6-oxopimelate conversion to 2,3,4,5-Tetrahydrodipicolinate (spontaneous)
   L-2-Amino-6-oxopimelate → H2O + H+ + 2,3,4,5-Tetrahydrodipicolinate  (cytoplasm)
   MetaNetX MNXR15641